A KEGG organism pathway
Organism: Dysgonomonas sp. HDW5B (Prokaryotes > Bacteria > Bacteroidota > Dysgonomonas)
Projected from a reference pathway through KEGG orthologs, so not all of it need apply to this organism.
Only part of this genome's gene assignments is listed here.

## Reactions
  L-Tyrosine <=> 3-(4-Hydroxyphenyl)pyruvate. L-Tyrosine + 2-Oxoglutarate <=> 3-(4-Hydroxyphenyl)pyruvate + L-Glutamate (R00734, EC 2.6.1.1, 2.6.1.9). Catalysed by aspartate aminotransferase: G7051_15050, G7051_16820; histidinol-phosphate aminotransferase: hisC (G7051_01570).
  Succinate semialdehyde => Succinate. Succinate semialdehyde + NAD+ + H2O <=> Succinate + NADH + H+ (R00713, EC 1.2.1.16). Catalysed by succinate-semialdehyde dehydrogenase / glutarate-semialdehyde dehydrogenase: G7051_15025.
  Succinate semialdehyde => Succinate. Succinate semialdehyde + NADP+ + H2O <=> Succinate + NADPH + H+ (R00714, EC 1.2.1.16, 1.2.1.79). Catalysed by succinate-semialdehyde dehydrogenase / glutarate-semialdehyde dehydrogenase: G7051_15025.

Name of this pathway: Tyrosine metabolism - Dysgonomonas sp. HDW5B
KEGG pathway dyh00350
Class: Metabolism > Amino acid metabolism
